One subsystem of 1406431.0 (lanl/friendlyNets), a genome-scale metabolic model of Massilia sp. WF1: 6 reactions and 14 genes.
The model file names no subsystems; reactions are grouped by the subsystem or pathway that their identifiers have in BiGG, VMH, KEGG or MetaCyc, so a group may be only a fragment of its pathway.

1. dTTP:alpha-D-glucose-1-phosphate thymidylyltransferase, EC 2.7.7.24
   Glucose-1-phosphate + TTP -> PPi + dTDPglucose  (cytosol)
   Genes: WP_047825878.1 or WP_047826783.1

2. dTDPglucose 4,6-hydro-lyase, EC 4.2.1.46
   dTDPglucose -> H2O + dTDP-4-oxo-6-deoxy-D-glucose  (cytosol)
   Genes: WP_047822788.1 or WP_047825880.1 or WP_229411194.1

3. dTDP-4-dehydro-6-deoxy-D-glucose 3,5-epimerase, EC 5.1.3.13
   dTDP-4-oxo-6-deoxy-D-glucose <-> dTDP-4-oxo-L-rhamnose  (cytosol)
   Genes: WP_047825877.1

4. dTDP-6-deoxy-L-mannose:NADP+ 4-oxidoreductase, EC 1.1.1.133
   dTDP-rhamnose + NADP <-> NADPH + H+ + dTDP-4-oxo-L-rhamnose  (cytosol)
   Genes: WP_047821891.1 or WP_047825879.1 or WP_047827104.1

5. 1D-myo-Inositol 3-phosphate phosphohydrolase, EC 3.1.3.25
   Inositol 3-phosphate + H2O -> Phosphate + L-Inositol  (cytosol)
   Genes: WP_047825530.1

6. ATP:D-glucose 6-phosphotransferase, EC 2.7.1.1, 2.7.1.2
   ATP + D-Glucose -> ADP + H+ + D-glucose-6-phosphate  (cytosol)
   Genes: WP_052233246.1 or WP_047824436.1 or WP_052233242.1 or WP_047825278.1

Subsystem: Streptomycin biosynthesis